One subsystem of AGORA2 Bacillus cereus ATCC 10876, a genome-scale metabolic model of Bacillus cereus ATCC 10876, version 2.01: 46 reactions and 63 genes.

1. (S)-2-methylbutanoyl-CoA:enzyme N6-(dihydrolipoyl)lysine S-(2-methylbutanoyl)transferase, EC 2.3.1.168
   2-methylbutanoyl-CoA(4-) + dihydrolipoamide <=> S-(2-Methylbutanoyl)-dihydrolipoamide + CoA  (cytosol)
   Genes: DJ50_RS07090

2. 3-methylbutanoyl-CoA:enzyme N6-(dihydrolipoyl)lysine, EC 2.3.1.168
   dihydrolipoamide + Isovaleryl-CoA <=> S-(2-Methylbutanoyl)-dihydrolipoamide + CoA  (cytosol)
   Genes: DJ50_RS07090

3. LPAMMBT2, EC 1.2.4.4
   2-Methyl-1-hydroxybutyl-TPP + lipoamide <=> S-(2-Methylbutanoyl)-dihydrolipoamide + Thiamine diphosphate  (cytosol)
   Genes: DJ50_RS07080 and DJ50_RS07085

4. Branched-chain alpha-keto acid dehydrogenase, E1 component, beta subunit (EC 1.2.4.4)
   3-methyl-2-oxobutanoate + H+ + Thiamine diphosphate => 2-Methyl-1-hydroxypropyl-TPP + CO2  (cytosol)
   Genes: DJ50_RS07085 and DJ50_RS07080

5. LPAMMPT, EC 1.2.4.4
   2-Methyl-1-hydroxypropyl-TPP + lipoamide <=> S-(2-Methylpropanoyl)-dihydrolipoamide + Thiamine diphosphate  (cytosol)
   Genes: DJ50_RS07080 and DJ50_RS07085

6. 2-methylpropanoyl-coa[c]:enzyme N6-(dihydrolipoyl)lysine, EC 2.3.1.168
   dihydrolipoamide + isobutyryl-CoA(4-) <=> S-(2-Methylpropanoyl)-dihydrolipoamide + CoA  (cytosol)
   Genes: DJ50_RS07090

7. 3 methyl 2 oxopentanoate decarboxylase, EC 1.2.4.4
   3-methyl-2-oxopentanoate + H+ + Thiamine diphosphate => 2-Methyl-1-hydroxybutyl-TPP + CO2  (cytosol)
   Genes: DJ50_RS07085 and DJ50_RS07080

8. 4-methyl-2-oxopentanoate decarboxylase, EC 1.2.4.4
   4-methyl-2-oxopentanoate + H+ + Thiamine diphosphate => 3-Methyl-1-hydroxybutyl-TPP + CO2  (cytosol)
   Genes: DJ50_RS07085 and DJ50_RS07080

9. LPAMMBT, EC 1.2.4.4
   3-Methyl-1-hydroxybutyl-TPP + lipoamide <=> S-(3-Methylbutanoyl)-dihydrolipoamide + Thiamine diphosphate  (cytosol)
   Genes: DJ50_RS07080 and DJ50_RS07085

10. (S)-2-Aceto-2-hydroxybutanoate pyruvate-lyase (carboxylating), EC 2.2.1.6
   2-Oxobutanoate + Hydroxy ethyl Thiamin diphosphate <=> (S)-2-Aceto-2-hydroxybutanoate + Thiamine diphosphate  (cytosol)
   Genes: 526980.3.2311_7.peg or 526980.3.2312_6.peg or 526980.3.2736_6.peg or 526980.3.2737_7.peg

11. (S)-2-Aceto-2-hydroxybutanoate isomerase, EC 1.1.1.86, 5.4.99.3
   (S)-2-Aceto-2-hydroxybutanoate <=> (R)-3-Hydroxy-3-methyl-2-oxopentanoate  (cytosol)
   Genes: (DJ50_RS21850 or WP_000170256.1 or WP_000861134.1 or DJ50_RS23795) or (DJ50_RS21850 or WP_000861134.1 or WP_000170256.1 or DJ50_RS23795)

12. (R)-2,3-Dihydroxy-3-methylpentanoate:NADP+ oxidoreductase, EC 1.1.1.86
   (R)-2,3-Dihydroxy-3-methylpentanoate + NADP+ <=> (R)-3-Hydroxy-3-methyl-2-oxopentanoate + H+ + NADPH  (cytosol)
   Genes: (DJ50_RS21850 or WP_000170256.1 or WP_000861134.1 or DJ50_RS23795) or (DJ50_RS21850 or WP_000861134.1 or WP_000170256.1 or DJ50_RS23795)

13. ketol-acid reductoisomerase (2-Acetolactate), EC 1.1.1.86
   (S)-2-Aceto-2-hydroxybutanoate + H+ + NADPH <=> (R)-2,3-Dihydroxy-3-methylpentanoate + NADP+  (cytosol)
   Genes: 526980.3.2310.peg or 526980.3.2738.peg

14. Dihydroxy-acid dehydratase (2,3-dihydroxy-3-methylpentanoate), EC 4.2.1.9
   (R)-2,3-Dihydroxy-3-methylpentanoate => 3-methyl-2-oxopentanoate + H2O  (cytosol)
   Genes: 526980.3.2739.peg

15. Isoleucine Transaminase, EC 2.6.1.42
   2-Oxoglutarate + L-isoleucine <=> 3-methyl-2-oxopentanoate + L-glutamate  (cytosol)
   Genes: 526980.3.2313_18.peg or 526980.3.2735_18.peg

16. Leucine Transaminase, EC 2.6.1.42, 2.6.1.6, 2.6.1.67
   2-Oxoglutarate + L-leucine <=> 4-methyl-2-oxopentanoate + L-glutamate  (cytosol)
   Genes: 526980.3.2313_18.peg or 526980.3.2735_18.peg

17. Valine Transaminase, EC 2.6.1.42, 2.6.1.6
   2-Oxoglutarate + L-valine <=> 3-methyl-2-oxobutanoate + L-glutamate  (cytosol)
   Genes: 526980.3.2313_18.peg or 526980.3.2735_18.peg

18. 3-methyl-2-oxobutanoate synthase, EC 2.3.3.13, 4.1.3.12
   3-Carboxy-3-hydroxy-4-methylpentanoate + CoA + H+ <=> 3-methyl-2-oxobutanoate + Acetyl-CoA + H2O  (cytosol)
   Genes: 526980.3.2309.peg

19. Valine dehydrogenase (NAD+), EC 1.4.1.23
   H2O + NAD+ + L-valine <=> 3-methyl-2-oxobutanoate + H+ + NADH + Ammonium  (cytosol)
   Genes: 526980.3.5182.peg

20. pyruvatethiamin diphosphate acetaldehydetransferase, EC 2.2.1.6
   H+ + Pyruvate + Thiamine diphosphate => CO2 + Hydroxy ethyl Thiamin diphosphate  (cytosol)
   Genes: (DJ50_RS11615 or DJ50_RS18735) or ((DJ50_RS21855 or DJ50_RS23800 or WP_000822946.1) and (DJ50_RS23805 or DJ50_RS21860)) or DJ50_RS26525 or (DJ50_RS08075 and DJ50_RS08080) or (WP_000813471.1 or WP_000095835.1 or WP_000103530.1) or (DJ50_RS18735 or DJ50_RS11615)

21. 2-Acetolactate pyruvate-lyase (carboxylating), EC 2.2.1.6
   (S)-2-Acetolactate + Thiamine diphosphate <=> Hydroxy ethyl Thiamin diphosphate + Pyruvate  (cytosol)
   Genes: 526980.3.2311_7.peg or 526980.3.2312_6.peg or 526980.3.2736_6.peg or 526980.3.2737_7.peg

22. acetolactate synthase, EC 2.2.1.6
   H+ + 2 Pyruvate => (S)-2-Acetolactate + CO2  (cytosol)
   Genes: WP_000103530.1 or WP_000095835.1 or WP_000813471.1

23. (S)-2-Acetolactate isomerase, EC 5.4.99.3, 1.1.1.86
   (S)-2-Acetolactate <=> 2-Oxo-3-hydroxyisovalerate  (cytosol)
   Genes: 526980.3.2310.peg or 526980.3.2738.peg

24. ketol-acid reductoisomerase (2,3-dihydroxy-3-methylbutanoate), EC 1.1.1.86
   (R)-2,3-Dihydroxy-3-methylbutanoate + NADP+ <=> 2-Oxo-3-hydroxyisovalerate + H+ + NADPH  (cytosol)
   Genes: 526980.3.2310.peg or 526980.3.2738.peg

25. ketol-acid reductoisomerase (2,3-dihydroxy-3-methylbutanoate), EC 1.1.1.86
   (R)-2,3-Dihydroxy-3-methylbutanoate + NADP+ <=> (S)-2-Acetolactate + H+ + NADPH  (cytosol)
   Genes: 526980.3.2310.peg or 526980.3.2738.peg

26. Lipoamide synthase, EC 1.2.4.1
   S-Acetyldihydrolipoamide + Thiamine diphosphate => Hydroxy ethyl Thiamin diphosphate + lipoamide  (cytosol)
   Genes: DJ50_RS08080 and DJ50_RS08075

27. 3-hydroxyisobutyryl-CoA hydrolase, EC 3.1.2.4
   (S)-3-Hydroxyisobutyryl-CoA + H2O => 3-hydroxy-2-methylpropanoate + CoA + H+  (cytosol)
   Genes: (DJ50_RS19675 or WP_000134923.1) or (WP_000134923.1 or DJ50_RS19675)

28. 3 hydroxyisobutyrate dehydrogenase, EC 1.1.1.31
   3-hydroxy-2-methylpropanoate + NAD+ => 2-methyl-3-oxopropanoate + H+ + NADH  (cytosol)
   Genes: (WP_000719412.1 or DJ50_RS19690) or (WP_000486375.1 or DJ50_RS01045) or (WP_000719412.1 or DJ50_RS19690)

29. methylmalonate-semialdehyde dehydrogenase, EC 1.2.1.27
   2-methyl-3-oxopropanoate + CoA + NAD+ => CO2 + NADH + Propanoyl-CoA  (cytosol)
   Genes: DJ50_RS19685

30. (S)-2-methylbutanoyl-CoA:oxygen 2,3-oxidoreductase, EC 1.3.8.1
   2 2-methylbutanoyl-CoA(4-) + O2 => 2 2-methylcrotonoyl-CoA(4-) + 2 H2O  (cytosol)
   Genes: DJ50_RS01035 or DJ50_RS02630 or DJ50_RS15440 or DJ50_RS02625 or DJ50_RS12075 or DJ50_RS19695

31. 3-Methylbutanoyl-CoA:(acceptor) 2,3-oxidoreductase, EC 1.3.8.4
   FAD + Isovaleryl-CoA <=> 3-methylbut-2-enoyl-CoA(4-) + FADH2  (cytosol)
   Genes: DJ50_RS18415

32. Methylcrotonyl-CoA carboxylase, EC 6.4.1.4
   3-methylbut-2-enoyl-CoA(4-) + ATP + Bicarbonate <=> trans-3-methylglutaconyl-CoA(5-) + ADP + H+ + phosphate  (cytosol)
   Genes: DJ50_RS18390 and DJ50_RS18410

33. (S)-3-Hydroxy-3-methylglutaryl-CoA hydro-lyase, EC 4.2.1.18
   Hydroxymethylglutaryl-CoA <=> trans-3-methylglutaconyl-CoA(5-) + H2O  (cytosol)
   Genes: DJ50_RS18395 or DJ50_RS18395

34. acyl-CoA dehydrogenase (Isobutiryl-CoA), EC 1.3.8.1
   2 isobutyryl-CoA(4-) + O2 => 2 2-Methylprop-2-enoyl-CoA + 2 H2O  (cytosol)
   Genes: DJ50_RS19695 or DJ50_RS12075 or DJ50_RS02630 or DJ50_RS02625 or DJ50_RS15440 or DJ50_RS01035

35. (2S)-alpha-Leucine 2,3-aminomutase
   L-leucine <=> (3R)-beta-Leucine  (cytosol)
   Genes: DJ50_RS03555 or WP_000616751.1

36. dihydroxy-acid dehydratase (2,3-dihydroxy-3-methylbutanoate), EC 4.2.1.9
   (R)-2,3-Dihydroxy-3-methylbutanoate => 3-methyl-2-oxobutanoate + H2O  (cytosol)
   Genes: 526980.3.2739.peg

37. (2R,3S)-3-methylmalate:NAD+ oxidoreductase
   D-erythro-3-Methylmalate + NAD+ => 2-Oxobutanoate + CO2 + NADH  (cytosol)
   Genes: 526980.3.2308.peg

38. 3-isopropylmalate dehydrogenase (EC 1.1.1.85)
   3-Carboxy-2-hydroxy-4-methylpentanoate + NAD+ <=> 3-Carboxy-4-methyl-2-oxopentanoate + H+ + NADH  (cytosol)
   Genes: 526980.3.2308.peg

39. 2-Oxo-4-methyl-3-carboxypentanoate decarboxylation, EC 1.1.1.85
   3-Carboxy-4-methyl-2-oxopentanoate + H+ => 4-methyl-2-oxopentanoate + CO2  (cytosol)

40. 3-isopropylmalate dehydratase, EC 4.2.1.33
   3-Carboxy-2-hydroxy-4-methylpentanoate <=> 2-Isopropylmaleate + H2O  (cytosol)
   Genes: 526980.3.2306_16.peg or 526980.3.2307_15.peg

41. 2-isopropylmalate hydratase, EC 4.2.1.33
   2-Isopropylmaleate + H2O <=> 3-Carboxy-3-hydroxy-4-methylpentanoate  (cytosol)
   Genes: 526980.3.2306_16.peg or 526980.3.2307_15.peg

42. L-leucine:NAD+ oxidoreductase(deaminating) irreversible
   H2O + L-leucine + NAD+ => 4-methyl-2-oxopentanoate + H+ + NADH + Ammonium  (cytosol)
   Genes: 526980.3.5182.peg

43. ile-L[c]:nad[c]+ oxidoreductase(deaminating) irreversible
   H2O + L-isoleucine + NAD+ => 3-methyl-2-oxopentanoate + H+ + NADH + Ammonium  (cytosol)
   Genes: 526980.3.5182.peg

44. 2-Methylacetyl-CoA thiolase, EC 2.3.1.16
   2-methylacetoacetyl-CoA(4-) + CoA => Acetyl-CoA + Propanoyl-CoA  (cytosol)
   Genes: DJ50_RS02640 or (DJ50_RS10395 or DJ50_RS07810 or DJ50_RS01040)

45. (2R,3S)-2-methylmalyl-CoA hydro-lyase (2-methylfumaryl-CoA-forming)
   L-erythro-3-Methylmalyl-CoA <=> H2O + H+ + Mesaconyl-CoA  (cytosol)
   Genes: DJ50_RS05325 or WP_000406892.1 or WP_000025014.1 or WP_033683368.1 or WP_000787392.1 or WP_000914181.1

46. methylmalonate-semialdehyde dehydrogenase (malonic semialdehyde), EC 1.2.1.27
   CoA + 3-oxopropanoate + NAD+ => Acetyl-CoA + CO2 + NADH  (cytosol)
   Genes: DJ50_RS19685

Genes: DJ50_RS21850, WP_000170256.1, WP_000861134.1, DJ50_RS23795, DJ50_RS07090, DJ50_RS19675, WP_000134923.1, DJ50_RS07085, DJ50_RS07080, 526980.3.2309.peg, 526980.3.2311_7.peg, 526980.3.2312_6.peg, 526980.3.2736_6.peg, 526980.3.2737_7.peg, WP_000103530.1, WP_000095835.1, WP_000813471.1, DJ50_RS11615, DJ50_RS18735, DJ50_RS21855, DJ50_RS23800, WP_000822946.1, DJ50_RS23805, DJ50_RS21860, DJ50_RS26525, DJ50_RS08075, DJ50_RS08080, DJ50_RS01035, DJ50_RS02630, DJ50_RS15440, DJ50_RS02625, DJ50_RS12075, DJ50_RS19695, DJ50_RS18415, 526980.3.2310.peg, 526980.3.2738.peg, DJ50_RS03555, WP_000616751.1, 526980.3.2739.peg, WP_000719412.1, DJ50_RS19690, WP_000486375.1, DJ50_RS01045, 526980.3.2313_18.peg, 526980.3.2735_18.peg, 526980.3.2308.peg, 526980.3.2306_16.peg, 526980.3.2307_15.peg, 526980.3.5182.peg, DJ50_RS02640, DJ50_RS10395, DJ50_RS07810, DJ50_RS01040, DJ50_RS18390, DJ50_RS18410, DJ50_RS18395, DJ50_RS05325, WP_000406892.1, WP_000025014.1, WP_033683368.1, WP_000787392.1, WP_000914181.1, DJ50_RS19685

Subsystem: Valine, leucine, and isoleucine metabolism